gluconeogenesis I in Faecalibacterium taiwanense
Subsystem of faecalibacterium_taiwanense (brovolia/bacmodel), a genome-scale metabolic model of Faecalibacterium taiwanense. It holds 24 reactions and 14 genes.

reaction | equation | compartment | EC | gene rule | PMID
(S)-malate:NAD+ oxidoreductase (decarboxylating) | NAD + L-Malate -> CO2 + Pyruvate + NADH | cytosol | 1.1.1.38 | scaffold5_size311984_84 | -
ATP:pyruvate,water phosphotransferase | H2O + Pyruvate + ATP -> Phosphate + 3 H+ + AMP + Phosphoenolpyruvate | cytosol | 2.7.9.2 | - | -
ATP:oxaloacetate carboxy-lyase (transphosphorylating;phosphoenolpyruvate-forming) | ATP + Oxaloacetate <-> CO2 + ADP + Phosphoenolpyruvate | cytosol | 4.1.1.49 | scaffold10_size101087_15 | -
2-phospho-D-glycerate hydro-lyase (phosphoenolpyruvate-forming) | 2-Phospho-D-glycerate <-> H2O + Phosphoenolpyruvate | cytosol | 4.2.1.11 | scaffold5_size311984_173 | -
(S)-Malate:NADP+ oxidoreductase(oxaloacetate-decarboxylating) | NADP + L-Malate -> CO2 + Pyruvate + NADPH | cytosol | 1.1.1.40 | scaffold5_size311984_84 | -
(S)-malate:NAD+ oxidoreductase | NAD + L-Malate <-> H+ + NADH + Oxaloacetate | cytosol | 1.1.1.37 | - | -
oxaloacetate carboxy-lyase (pyruvate-forming) | H+ + Oxaloacetate -> CO2 + Pyruvate | cytosol | 4.1.1.112 | scaffold2_size492260_151 or scaffold2_size492260_327 or scaffold3_size318724_37 or scaffold5_size311984_84 | -
D-Fructose-1,6-bisphosphate 1-phosphohydrolase | H2O + D-fructose-1,6-bisphosphate -> Phosphate + D-fructose-6-phosphate | cytosol | 3.1.3.11 | scaffold7_size177181_73 | -
D-glucose-6-phosphate aldose-ketose-isomerase | D-glucose-6-phosphate <-> D-fructose-6-phosphate | cytosol | 5.3.1.9 | scaffold1_size448814_269 or scaffold8_size144476_58 | -
beta-D-Glucose 6-phosphate ketol-isomerase | beta-D-Glucose 6-phosphate <-> D-fructose-6-phosphate | cytosol | 5.3.1.9 | scaffold1_size448814_269 or scaffold8_size144476_58 | -
D-fructose-1,6-bisphosphate D-glyceraldehyde-3-phosphate-lyase (glycerone-phosphate-forming) | D-fructose-1,6-bisphosphate <-> Glycerone-phosphate + Glyceraldehyde3-phosphate | cytosol | 4.1.2.13 | scaffold6_size222276_4 | -
D-glyceraldehyde-3-phosphate aldose-ketose-isomerase | Glyceraldehyde3-phosphate <-> Glycerone-phosphate | cytosol | 5.3.1.1 | scaffold1_size448814_360 | -
Sedoheptulose 1,7-bisphosphate D-glyceraldehyde-3-phosphate-lyase | Sedoheptulose 1,7-bisphosphate <-> Glycerone-phosphate + D-Erythrose4-phosphate | cytosol | 4.1.2.13 | scaffold6_size222276_4 | -
D-Fructose 1-phosphate D-glyceraldehyde-3-phosphate-lyase | D-fructose-1-phosphate <-> Glycerone-phosphate + D-Glyceraldehyde | cytosol | 4.1.2.13 | scaffold6_size222276_4 | -
beta-D-fructose-1,6-bisphosphate D-glyceraldehyde-3-phosphate-lyase (glycerone-phosphate-forming) | 1,6-di-O-phosphonato-beta-D-fructofuranose <-> Glycerone-phosphate + Glyceraldehyde3-phosphate | cytosol | 4.1.2.13 | scaffold6_size222276_4 | -
D-Glyceraldehyde-3-phosphate:NAD+ oxidoreductase(phosphorylating) | Phosphate + NAD + Glyceraldehyde3-phosphate <-> H+ + NADH + 1,3-Bisphospho-D-glycerate | cytosol | 1.2.1.12 | scaffold1_size448814_288 | -
ATP:3-phospho-D-glycerate 1-phosphotransferase | ATP + 3-Phosphoglycerate <-> ADP + 1,3-Bisphospho-D-glycerate | cytosol | 2.7.2.3 | scaffold1_size448814_359 | -
2-Phospho-D-glycerate 2,3-phosphomutase | 2-Phospho-D-glycerate <-> 3-Phosphoglycerate | cytosol | 5.4.2.12 | scaffold1_size448814_361 | -
alpha-D-Glucose 6-phosphate ketol-isomerase | D-glucose-6-phosphate <-> beta-D-Glucose 6-phosphate | cytosol | 5.3.1.9 | scaffold1_size448814_269 or scaffold8_size144476_58 | -
3-(3,5-Diiodo-4-hydroxyphenyl)lactate:NAD+ oxidoreductase | NAD + 3-(3,5-Diiodo-4-hydroxyphenyl)lactate <-> H+ + NADH + 3,5-Diiodo-4-hydroxyphenylpyruvate | cytosol | 1.1.1.37 | - | -
3-Phospho-D-erythronate hydro-lyase | 3-Phospho-D-erythronate <-> H2O + Phosphoenol-4-deoxy-3-tetrulosonate | cytosol | 4.2.1.11 | scaffold5_size311984_173 | -
alpha-D-Glucose 6-phosphate ketol-isomerase | 6-O-phosphonato-alpha-D-glucopyranose <-> 6-O-phosphonato-beta-D-fructofuranose | cytosol | 5.3.1.9 | scaffold1_size448814_269 or scaffold8_size144476_58 | -
beta-D-Fructose 1,6-bisphosphate 1-phosphohydrolase | H2O + 1,6-di-O-phosphonato-beta-D-fructofuranose -> Phosphate + 6-O-phosphonato-beta-D-fructofuranose | cytosol | 3.1.3.11 | scaffold7_size177181_73 | -
Fructose-bisphosphatase | H2O + 1,6-di-O-phosphonato-beta-D-fructofuranose -> Phosphate + D-fructose-6-phosphate | cytosol | 3.1.3.11 | scaffold7_size177181_73 | -

Genes: scaffold5_size311984_84, scaffold2_size492260_151, scaffold2_size492260_327, scaffold3_size318724_37, scaffold10_size101087_15, scaffold5_size311984_173, scaffold7_size177181_73, scaffold1_size448814_269, scaffold8_size144476_58, scaffold1_size448814_360, scaffold1_size448814_288, scaffold6_size222276_4, scaffold1_size448814_359, scaffold1_size448814_361